Pathway: Metabolic pathways - Pseudobutyrivibrio xylanivorans (part 5 of 5)
KEGG pathway pxv01100
Organism: Pseudobutyrivibrio xylanivorans (Prokaryotes > Bacteria > Clostridia > Pseudobutyrivibrio)
Genes are placed on KEGG's reference pathway by orthology. The organism may not use every step.

Further reactions
- dGDP <=> dGMP. ATP + dGMP <=> ADP + dGDP (R02090, EC 2.7.4.8). Catalysed by guanylate kinase: FXF36_04380, FXF36_12545.
- dCDP <=> dCMP. ATP + dCMP <=> ADP + dCDP (R01665, EC 2.7.4.25). Catalysed by CMP/dCMP kinase: FXF36_12690.
- L-Alanine <=> D-Alanine (R00401, EC 5.1.1.1). Catalysed by alanine racemase: alr (FXF36_11290).
- Indole <=> L-Tryptophan. L-Serine + Indole <=> L-Tryptophan + H2O (R00674, EC 4.2.1.20). Catalysed by tryptophan synthase alpha chain: FXF36_14050; tryptophan synthase beta chain: trpB.
- O-Phospho-L-serine <=> L-Cysteine. O-Phospho-L-serine + Hydrogen sulfide <=> L-Cysteine + Orthophosphate (R07274, EC 2.5.1.47). Catalysed by cysteine synthase: cysK.
- Thymine <=> Thymidine. Thymidine + Orthophosphate <=> Thymine + 2-Deoxy-D-ribose 1-phosphate (R01570, EC 2.4.2.2). Catalysed by pyrimidine-nucleoside phosphorylase: FXF36_12250.
- Thymidine <=> dTMP. ATP + Thymidine <=> ADP + dTMP (R01567, EC 2.7.1.21). Catalysed by thymidine kinase: FXF36_15095.
- dTTP <=> dTMP. dTTP + H2O <=> dTMP + Diphosphate (R11323, EC 3.6.1.-). Catalysed by nucleoside triphosphate pyrophosphatase: FXF36_12945.
- Thymidine <=> dTMP. dTMP + H2O <=> Thymidine + Orthophosphate (R01569, EC 3.1.3.5). Catalysed by 5'/3'-nucleotidase: surE; 5'-nucleotidase / UDP-sugar diphosphatase: FXF36_14360.
- Biotin <=> Biotinyl-5'-AMP. ATP + Biotin <=> Diphosphate + Biotinyl-5'-AMP (R01074, EC 6.3.4.15). Catalysed by BirA family transcriptional regulator, biotin operon repressor / biotin---[acetyl-CoA-carboxylase] ligase: FXF36_01505, FXF36_03750.
- Biotinyl-5'-AMP <=> Holo-[carboxylase]. Biotinyl-5'-AMP + Apo-[carboxylase] <=> AMP + Holo-[carboxylase] (R05145, EC 6.3.4.15). Catalysed by BirA family transcriptional regulator, biotin operon repressor / biotin---[acetyl-CoA-carboxylase] ligase: FXF36_01505, FXF36_03750.
- Starch <=> Dextrin. Starch <=> Dextrin + Maltose (R02112, EC 3.2.1.1, 3.2.1.133). Catalysed by alpha-amylase: FXF36_11320; cyclomaltodextrinase / maltogenic alpha-amylase / neopullulanase: FXF36_04650, FXF36_06190.
- Cyclomaltodextrin <=> Maltodextrin. Cyclomaltodextrin + H2O <=> Maltodextrin (R03122, EC 3.2.1.54). Catalysed by cyclomaltodextrinase / maltogenic alpha-amylase / neopullulanase: FXF36_04650, FXF36_06190.
- Maltodextrin <=> Maltose. Maltodextrin + H2O <=> Maltose (R11262, EC 3.2.1.1, 3.2.1.133). Catalysed by alpha-amylase: FXF36_11320; cyclomaltodextrinase / maltogenic alpha-amylase / neopullulanase: FXF36_04650, FXF36_06190.
- Maltose <=> D-Glucose. Maltose + H2O <=> 2 D-Glucose (R00028, EC 3.2.1.20). Catalysed by alpha-glucosidase: FXF36_06800, FXF36_08785.
- Maltose <=> D-Glucose. Amylose + n D-Glucose <=> n Maltose (R05196, EC 2.4.1.25). Catalysed by 4-alpha-glucanotransferase: malQ.
- Tetrahydrobiopterin <=> 7,8-Dihydrobiopterin. Tetrahydrobiopterin + NADP+ <=> 7,8-Dihydrobiopterin + NADPH + H+ (R11765, EC 1.5.1.3). Catalysed by dihydrofolate reductase: FXF36_02245.
- Naringenin 7-O-beta-D-glucoside <=> Naringin. Naringin + H2O <=> Naringenin 7-O-beta-D-glucoside + beta-L-Rhamnose (R13064, EC 3.2.1.40). Catalysed by alpha-L-rhamnosidase: FXF36_06540, FXF36_10725, FXF36_15870.
- Naringenin <=> Naringenin 7-O-beta-D-glucoside. Naringenin 7-O-beta-D-glucoside + H2O <=> Naringenin + beta-D-Glucose (R13081, EC 3.2.1.21). Catalysed by beta-glucosidase: FXF36_06520, FXF36_07215, FXF36_07920, FXF36_09525, FXF36_09880, FXF36_09945, FXF36_10090, FXF36_10740, FXF36_14305, FXF36_14315, FXF36_15770; beta-glucosidase: FXF36_15855.
- (S)-4-Hydroxymandelonitrile <=> Dhurrin. Dhurrin + H2O <=> (S)-4-Hydroxymandelonitrile + beta-D-Glucose (R10035, EC 3.2.1.21). Catalysed by beta-glucosidase: FXF36_06520, FXF36_07215, FXF36_07920, FXF36_09525, FXF36_09880, FXF36_09945, FXF36_10090, FXF36_10740, FXF36_14305, FXF36_14315, FXF36_15770; beta-glucosidase: FXF36_15855.
- Molybdoenzyme molybdenum cofactor <=> Guanylyl molybdenum cofactor. Molybdoenzyme molybdenum cofactor + GTP <=> Guanylyl molybdenum cofactor + Diphosphate (R11581, EC 2.7.7.77). Catalysed by molybdenum cofactor guanylyltransferase: FXF36_04390.
- Propanoate <=> Propanoyl phosphate. ATP + Propanoate <=> ADP + Propanoyl phosphate (R01353, EC 2.7.2.1). Catalysed by acetate kinase: FXF36_11940.
- D-Tagatose 6-phosphate <=> D-Tagatose 1,6-bisphosphate. D-Tagatose 6-phosphate + ATP <=> D-Tagatose 1,6-bisphosphate + ADP (R03236, EC 2.7.1.11). Catalysed by 6-phosphofructokinase 1: pfkA; ATP-dependent phosphofructokinase / diphosphate-dependent phosphofructokinase: FXF36_00750, FXF36_03960, FXF36_06720.
- D-Tagatose 6-phosphate <=> D-Tagatose 1,6-bisphosphate. CTP + D-Tagatose 6-phosphate <=> CDP + D-Tagatose 1,6-bisphosphate (R03237, EC 2.7.1.11). Catalysed by 6-phosphofructokinase 1: pfkA.
- D-Tagatose 6-phosphate <=> D-Tagatose 1,6-bisphosphate. UTP + D-Tagatose 6-phosphate <=> UDP + D-Tagatose 1,6-bisphosphate (R03238, EC 2.7.1.11). Catalysed by 6-phosphofructokinase 1: pfkA.
- D-Tagatose 6-phosphate <=> D-Tagatose 1,6-bisphosphate. ITP + D-Tagatose 6-phosphate <=> IDP + D-Tagatose 1,6-bisphosphate (R03239, EC 2.7.1.11). Catalysed by 6-phosphofructokinase 1: pfkA.
- Glycerone <=> Glycerone phosphate. Phosphoenolpyruvate + Glycerone <=> Pyruvate + Glycerone phosphate (R01012, EC 2.7.1.121). Catalysed by phosphoenolpyruvate---glycerone phosphotransferase subunit DhaK: dhaK (FXF36_06675); phosphoenolpyruvate---glycerone phosphotransferase subunit DhaL: dhaL (FXF36_06685); phosphoenolpyruvate---glycerone phosphotransferase subunit DhaM: dhaM (FXF36_06680).
- Agmatine <=> N-Carbamoylputrescine. Agmatine + H2O <=> N-Carbamoylputrescine + Ammonia (R01416, EC 3.5.3.12). Catalysed by agmatine deiminase: aguA (FXF36_08525).
- N-Carbamoylputrescine <=> Putrescine. N-Carbamoylputrescine + H2O <=> Putrescine + CO2 + Ammonia (R01152, EC 3.5.1.53). Catalysed by N-carbamoylputrescine amidase: aguB (FXF36_08520).
- Putrescine <=> N-Acetylputrescine. Acetyl-CoA + Putrescine <=> CoA + N-Acetylputrescine (R01154, EC 2.3.1.57). Catalysed by diamine N-acetyltransferase: FXF36_00875, FXF36_05320, FXF36_05325.
- Carboxyspermidine <=> Spermidine. Carboxyspermidine <=> Spermidine + CO2 (R09081, EC 4.1.1.96). Catalysed by carboxynorspermidine decarboxylase: nspC.
- Agmatine <=> N1-[(S)-3-amino-3-carboxypropyl]agmatine. N1-[(S)-3-amino-3-carboxypropyl]agmatine + NADP+ + H2O <=> Agmatine + L-Aspartate 4-semialdehyde + NADPH + H+ (R13291, EC 1.5.1.55). Catalysed by carboxyaminopropylagmatine dehydrogenase: FXF36_08535.
- N1-[(S)-3-amino-3-carboxypropyl]agmatine <=> N1-(3-Aminopropyl)agmatine. N1-[(S)-3-amino-3-carboxypropyl]agmatine <=> N1-(3-Aminopropyl)agmatine + CO2 (R13284, EC 4.1.1.127). Catalysed by carboxyaminopropylagmatine decarboxylase: nspC.
- 3'-Phosphoadenylyl sulfate <=> Adenylyl sulfate. 3'-Phosphoadenylyl sulfate + H2O <=> Adenylyl sulfate + Orthophosphate (R00508, EC 3.1.3.7). Catalysed by bifunctional oligoribonuclease and PAP phosphatase NrnA: FXF36_02440, FXF36_12795.
- D-Galactose <=> D-Tagatose (R13545, EC 5.3.1.4). Catalysed by L-arabinose isomerase: araA, FXF36_10950.
- UDP-L-arabinose <=> UDP-L-arabinofuranose (R09009, EC 5.4.99.9). Catalysed by UDP-galactopyranose mutase: glf.
- Arabinan <=> L-Arabinose. Arabinan + H2O <=> Arabinan + L-Arabinose (R01762, EC 3.2.1.55). Catalysed by alpha-L-arabinofuranosidase: FXF36_01935, FXF36_10265; arabinoxylan arabinofuranohydrolase: FXF36_08285.
- Lactose <=> alpha-D-Glucose + D-Galactose. Lactose + H2O <=> alpha-D-Glucose + D-Galactose (R01678, EC 3.2.1.23). Catalysed by beta-galactosidase: FXF36_04125, FXF36_06510, FXF36_13515.
- Raffinose <=> Sucrose. Raffinose + H2O <=> D-Galactose + Sucrose (R01103, EC 3.2.1.22). Catalysed by alpha-galactosidase: FXF36_01010, FXF36_06585, FXF36_07065, FXF36_13505.
- Raffinose <=> Melibiose. Raffinose + H2O <=> Melibiose + D-Fructose (R02410, EC 3.2.1.26). Catalysed by beta-fructofuranosidase: FXF36_06560, FXF36_10905.
- Melibiose <=> D-Glucose. Melibiose + H2O <=> D-Galactose + D-Glucose (R01101, EC 3.2.1.22). Catalysed by alpha-galactosidase: FXF36_01010, FXF36_06585, FXF36_07065, FXF36_13505.
- Stachyose <=> D-Gal alpha 1->6D-Gal alpha 1->6D-Glucose. Stachyose + H2O <=> D-Gal alpha 1->6D-Gal alpha 1->6D-Glucose + D-Fructose (R03635, EC 3.2.1.26). Catalysed by beta-fructofuranosidase: FXF36_06560, FXF36_10905.
- D-Gal alpha 1->6D-Gal alpha 1->6D-Glucose <=> D-Galactose. D-Gal alpha 1->6D-Gal alpha 1->6D-Glucose + H2O <=> D-Galactose + Melibiose (R05549, EC 3.2.1.22). Catalysed by alpha-galactosidase: FXF36_01010, FXF36_06585, FXF36_07065, FXF36_13505.
- Raffinose <=> Stachyose. Stachyose + H2O <=> Raffinose + D-Galactose (R03634, EC 3.2.1.22). Catalysed by alpha-galactosidase: FXF36_01010, FXF36_06585, FXF36_07065, FXF36_13505.
- sn-Glycerol 3-phosphate <=> Glycerone phosphate. sn-Glycerol 3-phosphate + NAD+ <=> Glycerone phosphate + NADH + H+ (R00842, EC 1.1.1.94). Catalysed by glycerol-3-phosphate dehydrogenase (NAD(P)+): FXF36_12105.
- sn-Glycerol 3-phosphate <=> Glycerone phosphate. sn-Glycerol 3-phosphate + NADP+ <=> Glycerone phosphate + NADPH + H+ (R00844, EC 1.1.1.94). Catalysed by glycerol-3-phosphate dehydrogenase (NAD(P)+): FXF36_12105.
- sn-Glycerol 3-phosphate <=> Glycerol. ATP + Glycerol <=> ADP + sn-Glycerol 3-phosphate (R00847, EC 2.7.1.30). Catalysed by glycerol kinase: glpK (FXF36_07530).
- sn-Glycerol 3-phosphate <=> Glycerone phosphate. sn-Glycerol 3-phosphate + FAD <=> Glycerone phosphate + FADH2 (R00848, EC 1.1.5.3). Catalysed by glycerol-3-phosphate dehydrogenase: FXF36_07520.
- sn-Glycerol 3-phosphate <=> 1-Acyl-sn-glycerol 3-phosphate. Acyl phosphate + sn-Glycerol 3-phosphate <=> 1-Acyl-sn-glycerol 3-phosphate + Orthophosphate (R12241, EC 2.3.1.275). Catalysed by acyl phosphate:glycerol-3-phosphate acyltransferase: FXF36_12100.
- N-Acetyl-D-glucosamine 6-phosphate <=> D-Glucosamine 6-phosphate. N-Acetyl-D-glucosamine 6-phosphate + H2O <=> D-Glucosamine 6-phosphate + Acetate (R02059, EC 3.5.1.25). Catalysed by N-acetylglucosamine-6-phosphate deacetylase: nagA (FXF36_08310).
- Ethylene glycol <=> Glycolaldehyde. Ethylene glycol + NAD+ <=> Glycolaldehyde + NADH + H+ (R01781, EC 1.1.1.77). Catalysed by lactaldehyde reductase: fucO (FXF36_14020).
- Lactosylceramide <=> Globotriaosylceramide. H2O + Globotriaosylceramide <=> D-Galactose + Lactosylceramide (R05961, EC 3.2.1.22). Catalysed by alpha-galactosidase: FXF36_01010, FXF36_06585, FXF36_07065, FXF36_13505.
- CDP-diacylglycerol <=> Phosphatidylglycerophosphate. CDP-diacylglycerol + sn-Glycerol 3-phosphate <=> CMP + Phosphatidylglycerophosphate (R01801, EC 2.7.8.5). Catalysed by CDP-diacylglycerol---glycerol-3-phosphate 3-phosphatidyltransferase: pgsA (FXF36_12530).
- D-Glucose 6-phosphate <=> D-Glucose. ATP + D-Glucose <=> ADP + D-Glucose 6-phosphate (R00299, EC 2.7.1.2). Catalysed by glucokinase: FXF36_09375.
- D-Glucose 6-phosphate <=> D-Fructose 6-phosphate (R00771, EC 5.3.1.9). Catalysed by glucose-6-phosphate isomerase: FXF36_08965.
- Lactosylceramide <=> Glucosylceramide. Lactosylceramide + H2O <=> Glucosylceramide + D-Galactose (R03355, EC 3.2.1.23). Catalysed by beta-galactosidase: FXF36_04125, FXF36_06510, FXF36_13515.
- Cys-Gly <=> Glycine + L-Cysteine. Cys-Gly + H2O <=> L-Cysteine + Glycine (R00899, EC 3.4.13.-). Catalysed by dipeptidase D: FXF36_03965.
- R-S-Cysteinylglycine <=> S-Substituted L-cysteine. R-S-Cysteinylglycine + H2O <=> S-Substituted L-cysteine + Glycine (R04951, EC 3.4.13.-). Catalysed by dipeptidase D: FXF36_03965.
- Glutathione disulfide <=> Glutathione. Hydrogen peroxide + 2 Glutathione <=> Glutathione disulfide + 2 H2O (R00274, EC 1.11.1.9). Catalysed by glutathione peroxidase: FXF36_05975.
- 4-Hydroxy-2-oxoglutarate <=> Glyoxylate. 4-Hydroxy-2-oxoglutarate <=> Pyruvate + Glyoxylate (R00470, EC 4.1.3.42). Catalysed by 2-dehydro-3-deoxyphosphogluconate aldolase / (4S)-4-hydroxy-2-oxoglutarate aldolase: FXF36_02620.
- L-Asparagine <=> L-Aspartate. ATP + L-Aspartate + Ammonia <=> AMP + Diphosphate + L-Asparagine (R00483, EC 6.3.1.1). Catalysed by aspartate--ammonia ligase: FXF36_06550.
- L-Asparagine <=> L-Aspartate. L-Asparagine + H2O <=> L-Aspartate + Ammonia (R00485, EC 3.5.1.1). Catalysed by L-asparaginase: FXF36_08355.
- L-Asparagine <=> L-Aspartate. ATP + L-Aspartate + L-Glutamine + H2O <=> AMP + Diphosphate + L-Asparagine + L-Glutamate (R00578, EC 6.3.5.4). Catalysed by asparagine synthase (glutamine-hydrolysing): FXF36_10980, FXF36_14735.
- ITP <=> IMP. ITP + H2O <=> IMP + Diphosphate (R00720, EC 3.6.1.66). Catalysed by XTP/dITP diphosphohydrolase: FXF36_14870.
- D-Sorbitol <=> D-Fructose. D-Sorbitol + NAD+ <=> D-Fructose + NADH + H+ (R00875, EC 1.1.1.14). Catalysed by L-iditol 2-dehydrogenase: FXF36_09140.
- ADP-ribose <=> D-Ribose 5-phosphate. ADP-ribose + H2O <=> AMP + D-Ribose 5-phosphate (R01054, EC 3.6.1.13, 3.6.1.-). Catalysed by ADP-ribose diphosphatase: FXF36_02265, FXF36_13420.
- O-Acetyl-L-homoserine <=> L-Homocysteine. O-Acetyl-L-homoserine + Hydrogen sulfide <=> L-Homocysteine + Acetate (R01287, EC 2.5.1.49). Catalysed by O-acetylhomoserine (thiol)-lyase: FXF36_11225, FXF36_15160.
- 1,4-beta-D-Xylan <=> D-Xylose. D-Xylose + 1,4-beta-D-Xylan <=> 1,4-beta-D-Xylan + H2O (R01433, EC 3.2.1.37). Catalysed by xylan 1,4-beta-xylosidase: FXF36_09890.
- Cob(I)alamin <=> Cobamide coenzyme. ATP + Cob(I)alamin <=> Triphosphate + Cobamide coenzyme (R01492, EC 2.5.1.17). Catalysed by cob(I)alamin adenosyltransferase: FXF36_07140.
- Deoxycytidine <=> dCMP. dCMP + H2O <=> Deoxycytidine + Orthophosphate (R01664, EC 3.1.3.5). Catalysed by 5'/3'-nucleotidase: surE; 5'-nucleotidase / UDP-sugar diphosphatase: FXF36_14360.
- (R)-S-Lactoylglutathione <=> (R)-Lactate. (R)-S-Lactoylglutathione + H2O <=> Glutathione + (R)-Lactate (R01736, EC 3.1.2.6). Catalysed by hydroxyacylglutathione hydrolase: FXF36_05605, FXF36_14940.
- O-Acetyl-L-homoserine <=> L-Homoserine. Acetyl-CoA + L-Homoserine <=> CoA + O-Acetyl-L-homoserine (R01776, EC 2.3.1.31). Catalysed by homoserine O-succinyltransferase/O-acetyltransferase: metA.
- O-Acetyl-L-homoserine <=> L-Homocysteine. O-Acetyl-L-homoserine + Thiosulfate + Thioredoxin + H+ <=> L-Homocysteine + Sulfite + Thioredoxin disulfide + Acetate (R02026). Catalysed by O-acetylhomoserine (thiol)-lyase: FXF36_11225, FXF36_15160.
- Propane-1,2-diol <=> (S)-Lactaldehyde. Propane-1,2-diol + NAD+ <=> (S)-Lactaldehyde + NADH + H+ (R02257, EC 1.1.1.77). Catalysed by lactaldehyde reductase: fucO.
- Nicotinamide-beta-riboside <=> Nicotinamide. Nicotinamide-beta-riboside + Orthophosphate <=> Nicotinamide + alpha-D-Ribose 1-phosphate (R02294, EC 2.4.2.1). Catalysed by purine-nucleoside phosphorylase: deoD.
- Nicotinamide-beta-riboside <=> Nicotinamide D-ribonucleotide. Nicotinamide D-ribonucleotide + H2O <=> Nicotinamide-beta-riboside + Orthophosphate (R02323, EC 3.1.3.5). Catalysed by 5'/3'-nucleotidase: surE; 5'-nucleotidase / UDP-sugar diphosphatase: FXF36_14360.
- Nicotinamide D-ribonucleotide <=> NAD+. ATP + Nicotinamide D-ribonucleotide <=> Diphosphate + NAD+ (R00137, EC 2.7.7.18). Catalysed by nicotinate-nucleotide adenylyltransferase: nadD.
- Nicotinamide D-ribonucleotide <=> Nicotinate D-ribonucleotide. Nicotinamide D-ribonucleotide + H2O <=> Nicotinate D-ribonucleotide + Ammonia (R02322, EC 3.5.1.42). Catalysed by nicotinamide-nucleotide amidase: FXF36_12525.
- L-Rhamnulose <=> L-Rhamnulose 1-phosphate. ATP + L-Rhamnulose <=> ADP + L-Rhamnulose 1-phosphate (R03014, EC 2.7.1.5). Catalysed by rhamnulokinase: rhaB.
- L-Rhamnulose 1-phosphate <=> Glycerone phosphate. L-Rhamnulose 1-phosphate <=> Glycerone phosphate + (S)-Lactaldehyde (R02263, EC 4.1.2.19). Catalysed by rhamnulose-1-phosphate aldolase: rhaD.
- Deoxycytidine <=> Deoxyuridine. Deoxycytidine + H2O <=> Deoxyuridine + Ammonia (R02485, EC 3.5.4.5). Catalysed by cytidine deaminase: FXF36_02925.
- Deoxyuridine <=> dUMP. ATP + Deoxyuridine <=> ADP + dUMP (R02099, EC 2.7.1.21). Catalysed by thymidine kinase: FXF36_15095.
- Deoxyuridine <=> dUMP. dUMP + H2O <=> Deoxyuridine + Orthophosphate (R02102, EC 3.1.3.5). Catalysed by 5'/3'-nucleotidase: surE; 5'-nucleotidase / UDP-sugar diphosphatase: FXF36_14360.
- Deoxyuridine <=> Uracil. Deoxyuridine + Orthophosphate <=> Uracil + 2-Deoxy-D-ribose 1-phosphate (R02484, EC 2.4.2.2, 2.4.2.1). Catalysed by pyrimidine-nucleoside phosphorylase: FXF36_12250; purine-nucleoside phosphorylase: deoD.
- (R)-S-Lactoylglutathione <=> Methylglyoxal. (R)-S-Lactoylglutathione <=> Glutathione + Methylglyoxal (R02530, EC 4.4.1.5). Catalysed by lactoylglutathione lyase: FXF36_09530.
- beta-D-Fructose 6-phosphate <=> alpha-D-Glucose 6-phosphate. alpha-D-Glucose 6-phosphate <=> beta-D-Fructose 6-phosphate (R02740, EC 5.3.1.9). Catalysed by glucose-6-phosphate isomerase: FXF36_08965.
- 2-Deoxy-D-ribose 5-phosphate <=> D-Glyceraldehyde 3-phosphate. 2-Deoxy-D-ribose 5-phosphate <=> D-Glyceraldehyde 3-phosphate + Acetaldehyde (R01066, EC 4.1.2.4). Catalysed by deoxyribose-phosphate aldolase: deoC (FXF36_02940).
- 3-Oxoacyl-[acyl-carrier protein] <=> (3R)-3-Hydroxyacyl-[acyl-carrier protein]. (3R)-3-Hydroxyacyl-[acyl-carrier protein] + NADP+ <=> 3-Oxoacyl-[acyl-carrier protein] + NADPH + H+ (R02767, EC 1.1.1.100). Catalysed by 3-oxoacyl-[acyl-carrier protein] reductase: fabG, FXF36_05190, FXF36_08195.
- (3R)-3-Hydroxyacyl-[acyl-carrier protein] <=> trans-2,3-Dehydroacyl-[acyl-carrier protein]. (3R)-3-Hydroxyacyl-[acyl-carrier protein] <=> trans-2,3-Dehydroacyl-[acyl-carrier protein] + H2O (R10208, EC 4.2.1.59). Catalysed by 3-hydroxyacyl-[acyl-carrier-protein] dehydratase: fabZ.
- UDP-N-acetylmuramoyl-L-alanyl-gamma-D-glutamyl-L-lysine <=> UDPMurNAc(oyl-L-Ala-D-gamma-Glu-L-Lys-D-Ala-D-Ala). ATP + UDP-N-acetylmuramoyl-L-alanyl-gamma-D-glutamyl-L-lysine + D-Alanyl-D-alanine <=> ADP + Orthophosphate + UDPMurNAc(oyl-L-Ala-D-gamma-Glu-L-Lys-D-Ala-D-Ala) (R04573, EC 6.3.2.10). Catalysed by UDP-N-acetylmuramoyl-tripeptide--D-alanyl-D-alanine ligase: FXF36_08175.
- UDPMurNAc(oyl-L-Ala-D-gamma-Glu-L-Lys-D-Ala-D-Ala) <=> MurAc(oyl-L-Ala-D-gamma-Glu-L-Lys-D-Ala-D-Ala)-diphospho-undecaprenol. UDPMurNAc(oyl-L-Ala-D-gamma-Glu-L-Lys-D-Ala-D-Ala) + di-trans,poly-cis-Undecaprenyl phosphate <=> UMP + MurAc(oyl-L-Ala-D-gamma-Glu-L-Lys-D-Ala-D-Ala)-diphospho-undecaprenol (R05629, EC 2.7.8.13). Catalysed by phospho-N-acetylmuramoyl-pentapeptide-transferase: FXF36_14085.
- MurAc(oyl-L-Ala-D-gamma-Glu-L-Lys-D-Ala-D-Ala)-diphospho-undecaprenol <=> Undecaprenyl-diphospho-N-acetylmuramoyl-(N-acetylglucosamine)-L-alanyl-gamma-D-glutamyl-L-lysyl-D-alanyl-D-alanine. MurAc(oyl-L-Ala-D-gamma-Glu-L-Lys-D-Ala-D-Ala)-diphospho-undecaprenol + UDP-N-acetyl-alpha-D-glucosamine <=> Undecaprenyl-diphospho-N-acetylmuramoyl-(N-acetylglucosamine)-L-alanyl-gamma-D-glutamyl-L-lysyl-D-alanyl-D-alanine + UDP (R05662, EC 2.4.1.227). Catalysed by UDP-N-acetylglucosamine--N-acetylmuramyl-(pentapeptide) pyrophosphoryl-undecaprenol N-acetylglucosamine transferase: FXF36_03765.
- XTP <=> Xanthosine 5'-phosphate. XTP + H2O <=> Xanthosine 5'-phosphate + Diphosphate (R02720, EC 3.6.1.66). Catalysed by XTP/dITP diphosphohydrolase: FXF36_14870.
- Pantetheine <=> Pantetheine 4'-phosphate. ATP + Pantetheine <=> ADP + Pantetheine 4'-phosphate (R02971, EC 2.7.1.33). Catalysed by type III pantothenate kinase: FXF36_03740.
- 3-Mercaptolactate <=> Mercaptopyruvate. 3-Mercaptolactate + NAD+ <=> Mercaptopyruvate + NADH + H+ (R03104, EC 1.1.1.27). Catalysed by L-lactate dehydrogenase: FXF36_11135.
- UDP-N-acetylmuramoyl-L-alanine <=> UDP-N-acetylmuramate. ATP + UDP-N-acetylmuramate + L-Alanine <=> ADP + Orthophosphate + UDP-N-acetylmuramoyl-L-alanine (R03193, EC 6.3.2.8). Catalysed by UDP-N-acetylmuramate--alanine ligase: murC (FXF36_09280).
- 2-Carboxy-2,5-dihydro-5-oxofuran-2-acetate <=> 2-Oxo-2,3-dihydrofuran-5-acetate. 2-Carboxy-2,5-dihydro-5-oxofuran-2-acetate <=> 2-Oxo-2,3-dihydrofuran-5-acetate + CO2 (R03470, EC 4.1.1.44). Catalysed by 4-carboxymuconolactone decarboxylase: FXF36_16080.
- 3'-AMP <=> Adenosine. 3'-AMP + H2O <=> Adenosine + Orthophosphate (R01562, EC 3.1.3.6). Catalysed by 5'/3'-nucleotidase: surE.
- 3'-UMP <=> Uridine. 3'-UMP + H2O <=> Uridine + Orthophosphate (R01877, EC 3.1.3.6). Catalysed by 5'/3'-nucleotidase: surE.
- Carbamate <=> Carbamoyl phosphate. ATP + Carbamate <=> ADP + Carbamoyl phosphate (R01395, EC 2.7.2.2, 6.3.5.5). Catalysed by carbamate kinase: FXF36_14795; carbamoyl-phosphate synthase large subunit: carB; carbamoyl-phosphate synthase small subunit: FXF36_13725.
- D-Allose 6-phosphate <=> D-Allulose 6-phosphate (R09030, EC 5.3.1.6). Catalysed by ribose 5-phosphate isomerase B: rpiB, FXF36_06305.
- Glutaminyl-tRNA <=> L-Glutamine. ATP + L-Glutamine + tRNA(Gln) <=> AMP + Diphosphate + Glutaminyl-tRNA (R03652, EC 6.1.1.18). Catalysed by glutaminyl-tRNA synthetase: FXF36_13060.
- L-Glutamyl-tRNA(Gln) <=> L-Glutamate. ATP + L-Glutamate + tRNA(Gln) <=> AMP + Diphosphate + L-Glutamyl-tRNA(Gln) (R03651, EC 6.1.1.24). Catalysed by nondiscriminating glutamyl-tRNA synthetase: FXF36_11585.
- 3'-CMP <=> Cytidine. 3'-CMP + H2O <=> Cytidine + Orthophosphate (R02370, EC 3.1.3.6). Catalysed by 5'/3'-nucleotidase: surE.
- alpha-D-Galactosyl-(1->4)-beta-D-galactosyl-(1->4)-beta-D-glucosyl-(1<->1)-ceramide <=> Lactosylceramide. alpha-D-Galactosyl-(1->4)-beta-D-galactosyl-(1->4)-beta-D-glucosyl-(1<->1)-ceramide + H2O <=> D-Galactose + Lactosylceramide (R03618, EC 3.2.1.22). Catalysed by alpha-galactosidase: FXF36_01010, FXF36_06585, FXF36_07065, FXF36_13505.
- 2-Methylbut-2-enoyl-CoA <=> (S)-2-Methylbutanoyl-CoA. (S)-2-Methylbutanoyl-CoA + Acceptor <=> 2-Methylbut-2-enoyl-CoA + Reduced acceptor (R03172, EC 1.3.8.1). Catalysed by butyryl-CoA dehydrogenase: FXF36_02130.
- Selenohomocysteine <=> L-Selenomethionine. Selenohomocysteine + 5-Methyltetrahydropteroyltri-L-glutamate <=> L-Selenomethionine + Tetrahydropteroyltri-L-glutamate (R09365, EC 2.1.1.13). Catalysed by 5-methyltetrahydrofolate--homocysteine methyltransferase: FXF36_11245.
- L-Selenomethionine <=> Selenomethionyl-tRNA(Met). ATP + L-Selenomethionine + tRNA(Met) <=> AMP + Diphosphate + Selenomethionyl-tRNA(Met) (R04773, EC 6.1.1.10). Catalysed by methionyl-tRNA synthetase: metG (FXF36_04615).
- Guanosine 3'-phosphate <=> Guanosine. Guanosine 3'-phosphate + H2O <=> Guanosine + Orthophosphate (R02148, EC 3.1.3.6). Catalysed by 5'/3'-nucleotidase: surE.
- Cobalt-precorrin 3 <=> Cobalt-precorrin 4. Cobalt-precorrin 3 + S-Adenosyl-L-methionine <=> Cobalt-precorrin 4 + S-Adenosyl-L-homocysteine (R05809, EC 2.1.1.131). Catalysed by precorrin-3B C17-methyltransferase / cobalt-factor III methyltransferase: cobJ.
- L-Allothreonine <=> Glycine. L-Allothreonine <=> Glycine + Acetaldehyde (R06171, EC 4.1.2.48). Catalysed by threonine aldolase: FXF36_07440.
- scyllo-Inositol <=> 2,4,6/3,5-Pentahydroxycyclohexanone. scyllo-Inositol + NADP+ <=> 2,4,6/3,5-Pentahydroxycyclohexanone + NADPH + H+ (R09954, EC 1.1.1.-). Catalysed by scyllo-inositol 2-dehydrogenase (NADP+): FXF36_14705.
- Linamarin <=> Acetone cyanohydrin. Linamarin + H2O <=> Acetone cyanohydrin + beta-D-Glucose (R10040, EC 3.2.1.21). Catalysed by beta-glucosidase: FXF36_06520, FXF36_07215, FXF36_07920, FXF36_09525, FXF36_09880, FXF36_09945, FXF36_10090, FXF36_10740, FXF36_14305, FXF36_14315, FXF36_15770; beta-glucosidase: FXF36_15855.
- (S)-2-Aminobutanoate <=> 2-Oxobutanoate. (S)-2-Aminobutanoate + 2-Oxoglutarate <=> 2-Oxobutanoate + L-Glutamate (R10991, EC 2.6.1.42). Catalysed by branched-chain amino acid aminotransferase: FXF36_05580.
- Isomaltose <=> D-Glucose. Isomaltose + H2O <=> alpha-D-Glucose + D-Glucose (R01718, EC 3.2.1.10). Catalysed by oligo-1,6-glucosidase: FXF36_00690.
- Acyl-[acyl-carrier protein] <=> Acyl phosphate. Acyl-[acyl-carrier protein] + Orthophosphate <=> Acyl phosphate + Acyl-carrier protein (R12240, EC 2.3.1.274). Catalysed by phosphate acyltransferase: plsX (FXF36_11955).
- UDP-N-acetylmuramoyl-L-alanine <=> UDP-N-acetyl-alpha-D-muramoyl-L-alanyl-L-glutamate. ATP + UDP-N-acetylmuramoyl-L-alanine + L-Glutamate <=> ADP + Orthophosphate + UDP-N-acetyl-alpha-D-muramoyl-L-alanyl-L-glutamate (R12272, EC 6.3.2.53). Catalysed by UDP-N-acetylmuramoyl-L-alanine---L-glutamate ligase: murD (FXF36_08210).
- UDP-N-acetyl-alpha-D-muramoyl-L-alanyl-L-glutamate <=> UDP-N-acetylmuramoyl-L-alanyl-D-glutamate. ATP + UDP-N-acetyl-alpha-D-muramoyl-L-alanyl-L-glutamate + H2O <=> AMP + Diphosphate + UDP-N-acetylmuramoyl-L-alanyl-D-glutamate (R12271, EC 5.1.1.23). Catalysed by UDP-N-acetyl-alpha-D-muramoyl-L-alanyl-L-glutamate epimerase: FXF36_08205.
- Daidzin <=> Daidzein. Daidzin + H2O <=> Daidzein + beta-D-Glucose (R13051, EC 3.2.1.21). Catalysed by beta-glucosidase: FXF36_06520, FXF36_07215, FXF36_07920, FXF36_09525, FXF36_09880, FXF36_09945, FXF36_10090, FXF36_10740, FXF36_14305, FXF36_14315, FXF36_15770; beta-glucosidase: FXF36_15855.
- Acyl-[acyl-carrier protein] + Malonyl-[acyl-carrier protein] <=> 3-Oxoacyl-[acyl-carrier protein] + CO2 + Acyl-carrier protein (R02768, EC 2.3.1.179). Catalysed by 3-oxoacyl-[acyl-carrier-protein] synthase II: fabF.

Other genes on the map
- atpB (FXF36_04030): F0F1 ATP synthase subunit A [K02108]
- FXF36_05955: F0F1 ATP synthase subunit A [K02108]
- atpF (FXF36_04020): F0F1 ATP synthase subunit B [K02109]
- FXF36_05945: ATP synthase F0 subunit B [K02109]
- atpE (FXF36_04025): ATP synthase F0 subunit C [K02110]
- atpE (FXF36_05950): ATP synthase F0 subunit C [K02110]
- FXF36_04010: F0F1 ATP synthase subunit alpha [K02111; EC 7.1.2.2, 7.2.2.1]
- FXF36_05940: F0F1 ATP synthase subunit alpha [K02111; EC 7.1.2.2, 7.2.2.1]
- atpD (FXF36_04000): F0F1 ATP synthase subunit beta [K02112; EC 7.1.2.2, 7.2.2.1]
- atpD (FXF36_05930): F0F1 ATP synthase subunit beta [K02112; EC 7.1.2.2, 7.2.2.1]
- atpH (FXF36_04015): ATP synthase F1 subunit delta [K02113]
- atpC (FXF36_03995): ATP synthase F1 subunit epsilon [K02114]
- atpC (FXF36_05925): ATP synthase F1 subunit epsilon [K02114]
- atpG (FXF36_04005): ATP synthase F1 subunit gamma [K02115]
- atpG (FXF36_05935): ATP synthase F1 subunit gamma [K02115]
- nagB (FXF36_08305): glucosamine-6-phosphate deaminase [K02564; EC 3.5.99.6]
- FXF36_12585: penicillin-binding protein 2 [K05364]
- FXF36_07615: PBP1A family penicillin-binding protein [K05366; EC 2.4.99.28, 3.4.16.4]
- FXF36_12325: peptidoglycan glycosyltransferase [K05515; EC 3.4.16.4]
- FXF36_04410: D-alanyl-D-alanine carboxypeptidase [K07258; EC 3.4.16.4]
- FXF36_12345: D-alanyl-D-alanine carboxypeptidase [K07258; EC 3.4.16.4]
- FXF36_12935: D-alanyl-D-alanine carboxypeptidase [K07258; EC 3.4.16.4]
- FXF36_14090: penicillin-binding protein 2 [K08384]
- FXF36_13785: AGE family epimerase/isomerase [K18479; EC 5.3.1.31]
- FXF36_09380: PBP1A family penicillin-binding protein [K18770; EC 2.4.99.28, 3.4.16.4]

Modules complete in this genome
- Lysine biosynthesis, DAP aminotransferase pathway, aspartate => lysine (M00527)
- Valine/isoleucine biosynthesis, pyruvate => valine / 2-oxobutanoate => isoleucine (M00019)
- Serine biosynthesis, glycerate-3P => serine (M00020)
- Cysteine biosynthesis, serine => cysteine (M00021)
- Tryptophan biosynthesis, chorismate => tryptophan (M00023)
- Histidine biosynthesis, PRPP => histidine (M00026)
- Ornithine biosynthesis, glutamate => ornithine (M00028)
- De novo pyrimidine biosynthesis, glutamine (+ PRPP) => UMP (M00051)
- beta-Oxidation, acyl-CoA synthesis (M00086)
- Glucuronate degradation, glucuronate => pyruvate + glyceraldehyde-3P (M00061)
- C1-unit interconversion, prokaryotes (M00140)
- Citrate cycle, first carbon oxidation, oxaloacetate => 2-oxoglutarate (M00010)
- PRPP biosynthesis, ribose-5P => PRPP (M00005)
- NAD biosynthesis, aspartate => quinolinate => NAD (M00115)
- Pentose phosphate pathway, non-oxidative phase, fructose-6P => ribose-5P (M00007)
- Proline biosynthesis, glutamate => proline (M00015)
- Threonine biosynthesis, aspartate => homoserine => threonine (M00018)
- Coenzyme A biosynthesis, pantothenate => CoA (M00120)
- Cobalamin biosynthesis, cobyrinate a,c-diamide => cobalamin (M00122)
- Galactose degradation, Leloir pathway, galactose => alpha-D-glucose-1P (M00632)
- UDP-Gal biosynthesis, Gal => UDP-Gal (M00554)
- Isoleucine biosynthesis, threonine => 2-oxobutanoate => isoleucine (M00570)
- F-type ATPase, prokaryotes and chloroplasts (M00157)
- Phosphate acetyltransferase-acetate kinase pathway, acetyl-CoA => acetate (M00579)
- Leucine biosynthesis, 2-oxoisovalerate => 2-oxoisocaproate (M00432)
- Fatty acid biosynthesis, initiation (M00082)
- Fatty acid biosynthesis, elongation (M00083)
- Pyruvate oxidation, pyruvate => acetyl-CoA (M00307)
- Phosphatidylethanolamine (PE) biosynthesis, PA => PS => PE (M00093)
- Arginine biosynthesis, ornithine => arginine (M00844)
- dTDP-L-Rha biosynthesis, Glc-1P => dTDP-L-Rha (M00793)
- Glycogen biosynthesis, glucose-1P => glycogen/starch (M00854)
- UDP-L-FucNAc biosynthesis, UDP-GlcNAc => UDP-L-FucNAc (M00923)
- UDP-GlcNAc biosynthesis, prokaryotes, Fru-6P => UDP-GlcNAc (M00909)
- Thiamine salvage pathway, HMP/HET => TMP (M00899)
- UDP-MurNAc biosynthesis, Fru-6P => UDP-MurNAc (M00995)
- UDP-Galf biosynthesis, UDP-Glc => UDP-Galf (M01004)
